One subsystem of Path2Models BMID000000142077, a genome-scale metabolic model of Clostridium saccharoperbutylacetonicum N1-4(HMT): 10 reactions and 6 genes.
The model assigns no subsystems; reactions are grouped by the KEGG pathway of their KEGG reaction, so a group may be only a fragment of its pathway. Arrows are two-way because the pipeline did not curate directions.

- H(+) + pyridoxamine 5'-phosphate(1-) + ADP <=> ATP + pyridoxaminium(1+) in the intracellular. ATP:pyridoxal 5'-phosphotransferase (EC 2.7.1.35), encoded by Cspa_c25530. KEGG R02493.
- H2O + pyridoxamine 5'-phosphate(1-) <=> pyridoxaminium(1+) + phosphate in the intracellular. pyridoxamine-5'-phosphate phosphohydrolase (EC 3.1.3.74), encoded by Cspa_c25530. KEGG R02494.
- H(+) + pyridoxine 5'-phosphate(2-) + ADP <=> ATP + pyridoxine in the intracellular. ATP:pyridoxine 5'-phosphotransferase (EC 2.7.1.-, 2.7.1.35), encoded by Cspa_c25530. KEGG R01909.
- H2O + pyridoxine 5'-phosphate(2-) <=> pyridoxine + phosphate in the intracellular. pyridoxine-5'-phosphate phosphohydrolase (EC 3.1.3.74), encoded by Cspa_c25530. KEGG R01911.
- 2 H(+) + NADH(2-) + (2S)-2-amino-3-oxo-4-(phosphonatooxy)butanoate <=> 4-(phosphonooxy)-L-threonine + NAD(+) in the intracellular. NAD-dependent threonine 4-phosphate dehydrogenase (EC 1.1.1.262), encoded by Cspa_c39830. KEGG R05681.
- H2O + 4-(phosphonooxy)-L-threonine <=> 4-hydroxy-L-threonine + phosphate in the intracellular. O-Phospho-4-hydroxy-L-threonine phospho-lyase (adding water) (EC 4.2.3.1), encoded by Cspa_c15060. KEGG R05086.
- 2-oxoglutarate + 4-(phosphonooxy)-L-threonine <=> (R)-3-hydroxy-2-oxo-4-(phosphonatoooxy)butanoate + L-glutamate in the intracellular. O-Phospho-4-hydroxy-L-threonine:2-oxoglutarate aminotransferase (EC 2.6.1.52), encoded by Cspa_c00890. KEGG R05085.
- H(+) + pyridoxal 5'-phosphate + 3 H2O + L-glutamate + phosphate <=> D-ribulose 5-phosphate(2-) + L-glutamine zwitterion + D-glyceraldehyde 3-phosphate in the intracellular. Pyridoxal 5-phosphate synthase (EC 4.3.3.6), encoded by Cspa_c57560 or Cspa_c57570. KEGG R07456.
- H(+) + pyridoxal 5'-phosphate + ADP <=> ATP + pyridoxal in the intracellular. ATP:pyridoxal 5'-phosphotransferase (EC 2.7.1.35), encoded by Cspa_c25530. KEGG R00174.
- pyridoxal + phosphate <=> pyridoxal 5'-phosphate + H2O in the intracellular. pyridoxal-5'-phosphate phosphohydrolase (EC 3.1.3.74), encoded by Cspa_c25530. KEGG R00173.

Subsystem: Vitamin B6 metabolism